Nucleotide salvage pathway in Staphylococcus aureus M1007
Subsystem of AGORA2 Staphylococcus aureus M1007, a genome-scale metabolic model of Staphylococcus aureus M1007, version 2.01. It holds 4 reactions and 4 genes.

reaction | equation | compartment | EC | gene rule | PMID
Adenine Phosphoribosyltransferase | Adenine + 5-Phospho-alpha-D-ribose 1-diphosphate => AMP + Diphosphate | cytosol | 2.4.2.7, 2.4.2.8 | U51_RS15410 | -
Guanine Phosphoribosyltransferase | Guanine + 5-Phospho-alpha-D-ribose 1-diphosphate => GMP + Diphosphate | cytosol | 2.4.2.22, 2.4.2.7, 2.4.2.8 | U51_RS08960 | -
Hypoxanthine Phosphoribosyltransferase (Hypoxanthine) | Hypoxanthine + 5-Phospho-alpha-D-ribose 1-diphosphate => IMP + Diphosphate | cytosol | 2.4.2.8 | U51_RS08960 | -
uracil phosphoribosyltransferase | 5-Phospho-alpha-D-ribose 1-diphosphate + uracil => Diphosphate + UMP | cytosol | 2.4.2.9 | (U51_RS12645 or U51_RS18160) and U51_RS12645 | -